# Cardiolipin Biosynthesis CL(10:0/15:0/19:0/20:0) (SMP0177903, PW179595)

Organism: Homo sapiens
Category: Metabolic

## Summary
Cardiolipin (CL) is an important component of the inner mitochondrial membrane where it constitutes about 20% of the total lipid composition. It is essential for the optimal function of numerous enzymes that are involved in mitochondrial energy metabolism (Wikipedia). Cardiolipin biosynthesis occurs mainly in the mitochondria, but there also exists an alternative synthesis route for CDP-diacylglycerol that takes place in the endoplasmic reticulum. This second route may supplement this pathway. All membrane-localized enzymes are coloured dark green in the image. First, dihydroxyacetone phosphate (or glycerone phosphate) from glycolysis is used by the cytosolic enzyme glycerol-3-phosphate dehydrogenase [NAD(+)] to synthesize sn-glycerol 3-phosphate. Second, the mitochondrial outer membrane enzyme glycerol-3-phosphate acyltransferase esterifies an acyl-group to the sn-1 position of sn-glycerol 3-phosphate to form 1-acyl-sn-glycerol 3-phosphate (lysophosphatidic acid or LPA). Third, the enzyme 1-acyl-sn-glycerol-3-phosphate acyltransferase converts LPA into phosphatidic acid (PA or 1,2-diacyl-sn-glycerol 3-phosphate) by esterifying an acyl-group to the sn-2 position of the glycerol backbone. PA is then transferred to the inner mitochondrial membrane to continue cardiolipin synthesis. Fourth, magnesium-dependent phosphatidate cytidylyltransferase catalyzes the conversion of PA into CDP-diacylglycerol. Fifth, CDP-diacylglycerol--glycerol-3-phosphate 3-phosphatidyltransferase synthesizes phosphatidylglycerophosphate (PGP). Sixth, phosphatidylglycerophosphatase and protein-tyrosine phosphatase dephosphorylates PGP to form phosphatidylglycerol (PG). Last, cardiolipin synthase catalyzes the synthesis of cardiolipin by transferring a phosphatidyl group from a second CDP-diacylglycerol to PG. It requires a divalent metal cation cofactor.

## References
PMID 16678169, PMID 21173190, PMID 22409430, PMID 16460752, PMID 24549054, PMID 7772607, PMID 14702039, PMID 17974005